Glyoxylate Metabolism in an organism or community that the file does not name
Subsystem of iMA1267 (SBGlab/SBG_GEMs), a genome-scale metabolic model of an organism or community that the file does not name. It holds 4 reactions and 4 genes.
The model file names no subsystems; reactions are grouped by the subsystem or pathway that their identifiers have in BiGG, VMH, KEGG or MetaCyc, so a group may be only a fragment of its pathway.

1. glyoxalate carboligase, EC 4.1.1.47
   2 Glyoxylate + H -> 2 Hydroxy 3 oxopropanoate + CO2  (cytosol)
   Genes: ORM50206.1

2. glycerate kinase, EC 2.7.1.31
   ATP + R Glycerate -> 3 Phospho D glycerate + ADP + H  (cytosol)
   Genes: ORM44674.1

3. Glycolate dehydrogenase NAD, EC 1.1.1.26, 1.1.1.29, 1.1.1.79
   Glyoxylate + H + Nicotinamide adenine dinucleotide reduced -> Glycolate + NAD+  (cytosol)
   Genes: ORM46282.1

4. Glycolate dehydrogenase NADP, EC 1.1.1.79
   Glyoxylate + H + Nicotinamide adenine dinucleotide phosphate reduced -> Glycolate + NADP+  (cytosol)
   Genes: ORM50209.1